355276.3 (emmamglass/PATHGENN): Lipopolysaccharide biosynthesis
Organism: Leptospira borgpetersenii serovar Hardjo-bovis str. L550
16 reactions and 23 genes.
The model file names no subsystems; reactions are grouped by the subsystem or pathway that their identifiers have in BiGG, VMH, KEGG or MetaCyc, so a group may be only a fragment of its pathway.
The model names genes by KEGG entries, such as lbj:LBJ_1142. These are probably homologs, not this organism's own genes.

- Sedoheptulose7-phosphate <-> D-Glycero-D-manno-heptose7-phosphate in the cytosol. sedoheptulose 7-phosphate isomerase (EC 5.3.1.28), encoded by lbj:LBJ_1142 or lbj:LBJ_1916.
- ATP + D-Glycero-D-manno-heptose7-phosphate <-> D-Glycero-D-manno-heptose1-7-bisphosphate + ADP + H+ in the cytosol. D-glycero-D-manno-heptose 7-phosphate kinase (EC 2.7.1.167), encoded by lmay:DPV73_14880.
- Sedoheptulose7-phosphate <-> (5R)-5-[(1R)-1-hydroxy-2-(phosphonatooxy)ethyl]-alpha-D-lyxopyranose in the cytosol. D-glycero-alpha-D-manno-heptose 7-phosphate aldose-ketose-isomerase (EC 5.3.1.28), encoded by lbj:LBJ_1142 or lbj:LBJ_1916.
- H2O + UDP-2,3-bis(3-hydroxytetradecanoyl)glucosamine -> 2 H+ + UMP + Lipid X in the cytosol. Udp-2,3-Diacylglucosamine Pyrophosphatase (EC 3.6.1.54), encoded by ant:Arnit_0892.
- UDP-2,3-bis(3-hydroxytetradecanoyl)glucosamine + Lipid X <-> Lipid A disaccharide + UDP in the cytosol. Udp-2,3-Bis(3-Hydroxytetradecanoyl)Glucosamine:2,3-Bis-(3-Hydroxytetradecanoyl)-Alpha-D-Glucosaminyl-1-Phosphate 2,3-Bis(3-Hydroxytetradecanoyl)-Glucosaminyltransferase (EC 2.4.1.182), encoded by hmc:HYPMC_2860 or lbj:LBJ_2279.
- Lipid A disaccharide + ATP <-> Lipid IV(A) + ADP + H+ in the cytosol. Lipid-A 4'-Kinase (EC 2.7.1.130), encoded by paeu:BN889_03330 or lbj:LBJ_2673.
- CMP-KDO + Lipid IV(A) <-> KDO-lipid IV(A) + CMP + H+ in the cytosol. Cmp-3-Deoxy-D-Manno-Oct-2-Ulosonate:Lipid Iva 3-Deoxy-D-Manno-Oct-2-Ulosonate Transferase (EC 2.4.99.12), encoded by hhl:Halha_2401 or lbj:LBJ_0976 or abg:Asbog_01676.
- CMP-KDO + KDO-lipid IV(A) <-> kdo2-lipid iva + CMP + H+ in the cytosol. Cmp-3-Deoxy-D-Manno-Oct-2-Ulosonate:(Kdo)-Lipid Iva 3-Deoxy-D-Manno-Oct-2-Ulosonate Transferase (EC 2.4.99.13), encoded by hhl:Halha_2401 or lbj:LBJ_0976 or abg:Asbog_01676.
- kdo2-lipid iva + Dodecanoyl-ACP <-> Lauroyl-KDO2-lipid IV(A) + ACP in the cytosol. LAUROYLACYLTRAN-RXN (EC 2.3.1.-, 2.3.1.241), encoded by lbj:LBJ_0231.
- UDP-2,3-bis(3-hydroxytetradecanoyl)glucosamine + ACP <-> UDP-3-O-(beta-hydroxymyristoyl)-D-glucosamine + HMA in the cytosol. (3R)-3-Hydroxymyristoyl-[Acyl-Carrier Protein]:Udp-3-O-[(3R)-3-Hydroxymyristoyl]-Alpha-D-Glucosamine N-Acetyltransferase (EC 2.3.1.191), encoded by lbj:LBJ_0445 or lbl:LBL_0059.
- UDP-3-O-(beta-hydroxymyristoyl)-N-acetylglucosamine + H2O <-> Acetate + UDP-3-O-(beta-hydroxymyristoyl)-D-glucosamine in the cytosol. LpxC deacetylase (EC 3.5.1.108), encoded by lbj:LBJ_1315 or brm:Bmur_0931.
- UDP-N-acetylglucosamine + H+ + HMA <-> UDP-3-O-(beta-hydroxymyristoyl)-N-acetylglucosamine + ACP in the cytosol. (R)-3-Hydroxytetradecanoly-[Acyl-Carrier-Protein]:Udp-N-Acetyl-Glucosamine 3-O-(3-Hydroxytetradecanoyl)Transferase (EC 2.3.1.129), encoded by lbj:LBJ_0408.
- KDO + CTP -> CMP-KDO + PPi + H+ in the cytosol. CTP:3-deoxy-D-manno-octulosonate cytidylyltransferase (EC 2.7.7.38), encoded by lbj:LBJ_0338 or lyj:FKV23_08795 or lbj:LBJ_1144.
- D-Glycero-D-manno-heptose1-phosphate + ATP -> PPi + ADP-D-glycero-D-manno-heptose in the cytosol. D-glycero-D-manno-hepose 1-phosphate adenyltransferase (EC 2.7.7.70), encoded by lbj:LBJ_1452 or lmay:DPV73_14880.
- ADP-D-glycero-D-manno-heptose <-> ADP-L-glycero-D-manno-heptose in the cytosol. ADP-D-glycero-D-manno-heptose 6-epimerase (EC 5.1.3.20), encoded by lbl:LBL_1523.
- H2O + Phosphoenolpyruvate + D-Arabinose5-phosphate -> 3-Deoxy-D-manno-octulosonate8-phosphate + Phosphate in the cytosol. 2-Dehydro-3-deoxy-D-octonate-8-phosphate (EC 2.5.1.55, 4.1.2.16), encoded by lbj:LBJ_1450.

Genes: paeu:BN889_03330, lbj:LBJ_2673, lbl:LBL_1523, hhl:Halha_2401, lbj:LBJ_0976, abg:Asbog_01676, hmc:HYPMC_2860, lbj:LBJ_2279, lbj:LBJ_1315, brm:Bmur_0931, lbj:LBJ_1142, lbj:LBJ_1916, ant:Arnit_0892, lbj:LBJ_0338, lyj:FKV23_08795, lbj:LBJ_1144, lbj:LBJ_1452, lmay:DPV73_14880, lbj:LBJ_0445, lbl:LBL_0059, lbj:LBJ_1450, lbj:LBJ_0408, lbj:LBJ_0231